Thiamine metabolism in Proteus mirabilis WGLW4
Subsystem of AGORA2 Proteus mirabilis WGLW4, a genome-scale metabolic model of Proteus mirabilis WGLW4, version 2.01. It holds 13 reactions and 17 genes.
Reactions are grouped by the subsystem they have in other AGORA2 strains.

- 5-amino-1-(5-phospho-D-ribosyl)imidazole + H2O => 4-Amino-5-hydroxymethyl-2-methylpyrimidine + glycolaldehyde + 0.5 O2 + phosphate in the cytoplasm. 4-amino-5-hydroxymethyl-2-methylpyrimidine synthetase, encoded by HMPREF1310_RS02535.
- 4-Amino-5-hydroxymethyl-2-methylpyrimidine + ATP => 4-Amino-2-methyl-5-phosphomethylpyrimidine + ADP + H+ in the cytoplasm. hydroxymethylpyrimidine kinase (ATP) (EC 2.7.1.49), encoded by HMPREF1310_RS07800.
- 4-Amino-2-methyl-5-phosphomethylpyrimidine + ATP => 2-Methyl-4-amino-5-hydroxymethylpyrimidine diphosphate + ADP in the cytoplasm. phosphomethylpyrimidine kinase (EC 2.7.4.7), encoded by 1125693.3.1552_18.peg.
- 2-Methyl-4-amino-5-hydroxymethylpyrimidine diphosphate + 4-Methyl-5-(2-phosphoethyl)-thiazole + H+ => Diphosphate + Thiamin monophosphate in the cytoplasm. thiamine-phosphate diphosphorylase (EC 2.5.1.3), encoded by HMPREF1310_RS02530.
- ATP + Thiamin monophosphate => ADP + Thiamine diphosphate in the cytoplasm. thiamine-phosphate kinase (EC 2.7.4.16), encoded by WP_004252576.1 or HMPREF1310_RS15425.
- 2-Methyl-4-amino-5-hydroxymethylpyrimidine diphosphate + 4-Methyl-5-[2-(phosphonooxy)ethyl]-1,3-thiazole-2-carboxylate + 2 H+ <=> CO2 + Diphosphate + Thiamin monophosphate in the cytoplasm. Thiamine-phosphate diphosphorylase, encoded by 1125693.3.503_5.peg.
- 5-amino-1-(5-phospho-D-ribosyl)imidazole + H2O + NAD+ => 4-Amino-2-methyl-5-phosphomethylpyrimidine + 2 Formate + 3 H+ + NADH in the cytoplasm. 4-amino-2-methyl-5-phosphomethylpyrimidine synthetase, no gene assigned.
- 5-amino-1-(5-phospho-D-ribosyl)imidazole + S-Adenosyl-L-methionine => 4-Amino-2-methyl-5-phosphomethylpyrimidine + carbon monoxide + 5-Deoxyadenosine + Formate + 2 H+ + L-methionine in the cytoplasm. 4-amino-2-methyl-5-phosphomethylpyrimidine synthetase, encoded by 1125693.3.504_16.peg.
- Adenylyl-[ThiS protein] + S-sulfanylcysteine-[IscS protein] + NADPH <=> AMP + HS-[IscS protein] + NADP+ + Thiocarboxy-[ThiS protein] in the cytoplasm. tRNA uracil 4-sulfurtransferase, encoded by 1125693.3.3079_15.peg.
- 1-deoxy-D-xylulose 5-phosphate + Iminoglycine + Thiocarboxy-[ThiS protein] <=> 2-[(2R,5Z)-2-Carboxy-4-methylthiazol-5(2H)-ylidene]ethyl phosphate + 2 H2O + H+ + [ThiS protein] in the cytoplasm. Thiazole synthase, encoded by 1125693.3.500.peg.
- ATP + L-cysteine + 1-deoxy-D-xylulose 5-phosphate + L-tyrosine => 4-Hydroxy-benzyl alcohol + 4-Methyl-5-(2-phosphoethyl)-thiazole + L-alanine + AMP + CO2 + H2O + H+ + Diphosphate in the cytoplasm. thiazole phosphate synthesis, encoded by HMPREF1310_RS02525 and unknown genes and HMPREF1310_RS02515 and (WP_004250087.1 or HMPREF1310_RS02520).
- ATP + Thiamin => ADP + H+ + Thiamin monophosphate in the cytoplasm. thiamine kinase (EC 2.7.1.89), encoded by HMPREF1310_RS11580.
- H2O + Thiamin => 4-Amino-5-hydroxymethyl-2-methylpyrimidine + 4-Methyl-5-(2-hydroxyethyl)-thiazole + H+ in the cytoplasm. thiaminase (EC 3.5.99.2), encoded by HMPREF1310_RS13175 or WP_004247451.1.